# Phosphatidylethanolamine Biosynthesis PE(18:0/16:1(9Z)) (SMP0131378, PW133046)

Organism: Mus musculus
Category: Metabolite Pathway / Metabolic
Propagated by homology from PW016076

## Description
Phosphatidylethanolamines (PE) are a class of phospholipids that incorporate a phosphoric acid headgroup into a diacylglycerol backbone. They are the second most abundant phospholipid in eukaryotic cell membranes, and contrary to phosphatidylcholine, it is concentrated with phosphatidylserine in the cell membrane's inner leaflet. In Homo sapiens, there exist two phosphatidylethanolamine biosynthesis pathways. In the visualization, all enzymes that are dark green in colour are membrane-localized. The first pathway synthesizes phosphatidylethanolamine from ethanolamine via the Kennedy pathway. First, the cytosol-localized enzyme choline/ethanolamine kinase catalyzes the conversion of choline into phosphocholine. Second, choline-phosphate cytidylyltransferase, localized to the endoplasmic reticulum membrane, catalyzes the conversion of phosphocholine to CDP-choline. Last, choline/ethanolaminephosphotransferase catalyzes phosphatidylcholine biosynthesis from CDP-choline. It requires either magnesium or manganese ions as cofactors. Phosphatidylethanolamine is also synthesized from phosphatidylserine at the mitochondrial inner membrane by phosphatidylserine decarboxylase. Phosphatidylserine, itself, is synthesized using a base-exchange reaction with phosphatidylcholine. This reaction is catalyzed by phosphatidylserine synthase which is located in the endoplasmic reticulum membrane.

## Proteins
Ethanolamine-phosphate cytidylyltransferase (Pcyt2, Q922E4)

## Metabolites
Adenosine diphosphate; Adenosine triphosphate; Carbon dioxide; CDP-ethanolamine; Choline; Cytidine monophosphate; Cytidine triphosphate; DG(18:0/16:1(9Z)/0:0); Ethanolamine; Hydrogen Ion; L-Serine; O-Phosphoethanolamine; PC(18:0/16:1(9Z)); PE(18:0/16:1(9Z)); Phosphatidylcholine; PS(18:0/16:1(9Z)); Pyrophosphate

## Reactions among these elements
1. Ethanolamine + Adenosine triphosphate => O-Phosphoethanolamine + Adenosine diphosphate + Hydrogen Ion; catalysed by Choline/ethanolamine kinase (Chka)
2. Cytidine triphosphate + O-Phosphoethanolamine => Pyrophosphate + CDP-ethanolamine; catalysed by Ethanolamine-phosphate cytidylyltransferase (Pcyt2)
3. CDP-ethanolamine + DG(18:0/16:1(9Z)/0:0) => Cytidine monophosphate + PE(18:0/16:1(9Z)); catalysed by Choline/ethanolaminephosphotransferase
4. PC(18:0/16:1(9Z)) + L-Serine => Choline + PS(18:0/16:1(9Z)); catalysed by Phosphatidylserine synthase
5. PS(18:0/16:1(9Z)) + Hydrogen Ion => PE(18:0/16:1(9Z)) + Carbon dioxide; catalysed by phosphatidylserine decarboxylase, Phosphatidylserine decarboxylase

## References
PMID 9714798, PMID 10706593, PMID 19468303, PMID 15489334, PMID 21183079, PMID 9516423, PMID 161410